Chloroalkane and chloroalkene degradation - Bacillus sp. PGP15
KEGG pathway bapp00625
Organism: Bacillus sp. PGP15 (Prokaryotes > Bacteria > Bacilli > Bacillus)
Projected from a reference pathway through KEGG orthologs, so not all of it need apply to this organism.
Only part of this genome's gene assignments is listed here.
Class: Metabolism > Xenobiotics biodegradation and metabolism

Reactions
- trans-3-Chloro-2-propene-1-ol => trans-3-Chloroallyl aldehyde. trans-3-Chloro-2-propene-1-ol + NAD+ <=> trans-3-Chloroallyl aldehyde + NADH + H+ (R05233, EC 1.1.1.1). Catalysed by acetaldehyde dehydrogenase / alcohol dehydrogenase: adhE (MU858_22215).
- cis-3-Chloro-2-propene-1-ol => cis-3-Chloroallyl aldehyde. cis-3-Chloro-2-propene-1-ol + NAD+ <=> cis-3-Chloroallyl aldehyde + NADH + H+ (R05234, EC 1.1.1.1). Catalysed by acetaldehyde dehydrogenase / alcohol dehydrogenase: adhE.
